Novobiocin biosynthesis in Bacillus weihenstephanensis (strain KBAB4)
Subsystem of Path2Models BMID000000141374, a genome-scale metabolic model of Bacillus weihenstephanensis (strain KBAB4). It holds 2 reactions and 5 genes.
The model assigns no subsystems; reactions are grouped by the KEGG pathway of their KEGG reaction, so a group may be only a fragment of its pathway. Arrows are two-way because the pipeline did not curate directions.

reaction | equation | compartment | EC | gene rule | PMID
MNXR32524_i: L-tyrosine:2-oxoglutarate aminotransferase | 2-oxoglutarate + L-tyrosine zwitterion <=> 3-(4-hydroxyphenyl)pyruvate + L-glutamate | intracellular | 2.6.1.1, 2.6.1.5, 2.6.1.57, 2.6.1.9 | BcerKBAB4_1470 or BcerKBAB4_1442 or BcerKBAB4_2749 | -
MNXR4402_i: Prephenate:NAD+ oxidoreductase(decarboxylating) | prephenate + NAD(+) <=> NADH(2-) + CO(2) + 3-(4-hydroxyphenyl)pyruvate | intracellular | 1.3.1.12, 1.3.1.43, 1.3.1.52 | BcerKBAB4_2748 or MetaCyc_GHRU_2863_MONOMER | -